SRR9222262.asm1 (Gibbons-Lab/2021_microbiome_course_data): Glycerophospholipid metabolism
Organism: an organism or community that the file does not name
100 reactions and 12 genes.
The model file names no subsystems; reactions are grouped by the subsystem or pathway that their identifiers have in BiGG, VMH, KEGG or MetaCyc, so a group may be only a fragment of its pathway.

1. 2-acyl-glycerophospho-ethanolamine acyltransferase (n-C14:0)
   2-Acyl-sn-glycero-3-phosphoethanolamine (n-C14:0) + ATP + Tetradecanoate (n-C14:0) -> AMP + Phosphatidylethanolamine (ditetradecanoyl, n-C14:0) + Diphosphate  (cytosol)
   Genes: k141_30_20

2. 2-acyl-glycerophospho-ethanolamine acyltransferase (n-C16:0), EC 2.3.1.40
   2-Acyl-sn-glycero-3-phosphoethanolamine (n-C16:0) + ATP + Hexadecanoate (n-C16:0) -> AMP + Phosphatidylethanolamine (dihexadecanoyl, n-C16:0) + Diphosphate  (cytosol)
   Genes: k141_30_20

3. 2-acyl-glycerophospho-ethanolamine acyltransferase (n-C18:0), EC 2.3.1.40
   2-Acyl-sn-glycero-3-phosphoethanolamine (n-C18:0) + ATP + Octadecanoate (n-C18:0) -> AMP + Phosphatidylethanolamine (dioctadecanoyl, n-C18:0) + Diphosphate  (cytosol)
   Genes: k141_30_20

4. 2-acyl-glycerophospho-ethanolamine acyltransferase (n-C18:1)
   2-Acyl-sn-glycero-3-phosphoethanolamine (n-C18:1) + ATP + Octadecenoate (n-C18:1) -> AMP + Phosphatidylethanolamine (dioctadec-11-enoyl, n-C18:1) + Diphosphate  (cytosol)
   Genes: k141_30_20

5. 2-acyl-glycerophospho-glycerol acyltransferase (n-C14:0)
   2-Acyl-sn-glycero-3-phosphoglycerol (n-C14:0) + ATP + Tetradecanoate (n-C14:0) -> AMP + Phosphatidylglycerol (ditetradecanoyl, n-C14:0) + Diphosphate  (cytosol)
   Genes: k141_30_20

6. 2-acyl-glycerophospho-glycerol acyltransferase (n-C16:0)
   2-Acyl-sn-glycero-3-phosphoglycerol (n-C16:0) + ATP + Hexadecanoate (n-C16:0) -> AMP + Phosphatidylglycerol (dihexadecanoyl, n-C16:0) + Diphosphate  (cytosol)
   Genes: k141_30_20

7. Cardiolipin synthase (n-C16:0)
   2 Phosphatidylglycerol (dihexadecanoyl, n-C16:0) <-> Cardiolipin (tetrahexadecanoyl, n-C16:0) + Glycerol  (cytosol)
   Genes: k141_40_71

8. 2-acyl-glycerophospho-glycerol acyltransferase (n-C18:0)
   2-Acyl-sn-glycero-3-phosphoglycerol (n-C18:0) + ATP + Octadecanoate (n-C18:0) -> AMP + Phosphatidylglycerol (dioctadecanoyl, n-C18:0) + Diphosphate  (cytosol)
   Genes: k141_30_20

9. 2-acyl-glycerophospho-glycerol acyltransferase (n-C18:1)
   2-Acyl-sn-glycero-3-phosphoglycerol (n-C18:1) + ATP + Octadecenoate (n-C18:1) -> AMP + Phosphatidylglycerol (dioctadec-11-enoyl, n-C18:1) + Diphosphate  (cytosol)
   Genes: k141_30_20

10. Acyl-(acyl carrier protein):phosphate acyltransferase (C12:0)
   Dodecanoyl-ACP (n-C12:0ACP) + H+ + Phosphate -> Acyl carrier protein + Dodecanoly-phosphate (n-C12:0)  (cytosol)
   Genes: k141_25_87

11. Acylphosphatase (C12:0)
   Dodecanoly-phosphate (n-C12:0) + H2O -> Dodecanoate (n-C12:0) + 2 H+ + Phosphate  (cytosol)

12. 2-acyl-glycerophospho-ethanolamine acyltransferase (n-C12:0)
   2-Acyl-sn-glycero-3-phosphoethanolamine (n-C12:0) + ATP + Dodecanoate (n-C12:0) -> AMP + Phosphatidylethanolamine (didodecanoyl, n-C12:0) + Diphosphate  (cytosol)
   Genes: k141_30_20

13. 2-acyl-glycerophospho-glycerol acyltransferase (n-C12:0)
   2-Acyl-sn-glycero-3-phosphoglycerol (n-C12:0) + ATP + Dodecanoate (n-C12:0) -> AMP + Phosphatidylglycerol (didodecanoyl, n-C12:0) + Diphosphate  (cytosol)
   Genes: k141_30_20

14. Acyl-(acyl carrier protein):phosphate acyltransferase (C14:1)
   H+ + Phosphate + Cis-tetradec-7-enoyl-[acyl-carrier protein] (n-C14:1) -> Acyl carrier protein + Tetradecanoyl-phosphate (n-C14:1)  (cytosol)
   Genes: k141_25_87

15. Acylphosphatase (C14:1)
   H2O + Tetradecanoyl-phosphate (n-C14:1) -> 2 H+ + Phosphate + Tetradecenoate (n-C14:1)  (cytosol)

16. 2-acyl-glycerophospho-ethanolamine acyltransferase (n-C14:1)
   2-Acyl-sn-glycero-3-phosphoethanolamine (n-C14:1) + ATP + Tetradecenoate (n-C14:1) -> AMP + Phosphatidylethanolamine (ditetradec-7-enoyl, n-C14:1) + Diphosphate  (cytosol)
   Genes: k141_30_20

17. 2-acyl-glycerophospho-glycerol acyltransferase (n-C14:1)
   2-Acyl-sn-glycero-3-phosphoglycerol (n-C14:1) + ATP + Tetradecenoate (n-C14:1) -> AMP + Phosphatidylglycerol (ditetradec-7-enoyl, n-C14:1) + Diphosphate  (cytosol)
   Genes: k141_30_20

18. Acyl-(acyl carrier protein):phosphate acyltransferase (C16:1)
   H+ + Cis-hexadec-9-enoyl-[acyl-carrier protein] (n-C16:1) + Phosphate -> Acyl carrier protein + Hexadecanoyl-phosphate (n-C16:1)  (cytosol)
   Genes: k141_25_87

19. Acylphosphatase (C16:1)
   H2O + Hexadecanoyl-phosphate (n-C16:1) -> 2 H+ + Hexadecenoate (n-C16:1) + Phosphate  (cytosol)

20. 2-acyl-glycerophospho-ethanolamine acyltransferase (n-C16:1)
   2-Acyl-sn-glycero-3-phosphoethanolamine (n-C16:1) + ATP + Hexadecenoate (n-C16:1) -> AMP + Phosphatidylethanolamine (dihexadec-9enoyl, n-C16:1) + Diphosphate  (cytosol)
   Genes: k141_30_20

21. 2-acyl-glycerophospho-glycerol acyltransferase (n-C16:1)
   2-Acyl-sn-glycero-3-phosphoglycerol (n-C16:1) + ATP + Hexadecenoate (n-C16:1) -> AMP + Phosphatidylglycerol (dihexadec-9-enoyl, n-C16:1) + Diphosphate  (cytosol)
   Genes: k141_30_20

22. Diacylglycerol kinase (n-C12:0)
   1,2-Diacyl-sn-glycerol (didodecanoyl, n-C12:0) + ATP -> ADP + H+ + 1,2-didodecanoyl-sn-glycerol 3-phosphate  (cytosol)
   Genes: k141_68_111 or k141_68_34

23. CDP-diacylglycerol synthetase (n-C12:0), EC 2.7.7.41
   CTP + H+ + 1,2-didodecanoyl-sn-glycerol 3-phosphate -> CDP-1,2-didodecanoylglycerol + Diphosphate  (cytosol)
   Genes: k141_36_76 or k141_68_12

24. Phosphatidylglycerol synthase (n-C12:0), EC 2.7.8.5
   CDP-1,2-didodecanoylglycerol + Glycerol 3-phosphate -> CMP + H+ + Phosphatidylglycerophosphate (didodecanoyl, n-C12:0)  (cytosol)

25. Phosphatidylserine syntase (n-C12:0), EC 2.7.8.8
   CDP-1,2-didodecanoylglycerol + L-Serine -> CMP + H+ + Phosphatidylserine (didodecanoyl, n-C12:0)  (cytosol)
   Genes: k141_40_14

26. Phosphatidylserine decarboxylase (n-C12:0), EC 4.1.1.65
   H+ + Phosphatidylserine (didodecanoyl, n-C12:0) -> CO2 + Phosphatidylethanolamine (didodecanoyl, n-C12:0)  (cytosol)
   Genes: k141_40_13

27. Diacylglycerol kinase (n-C14:0)
   1,2-Diacyl-sn-glycerol (ditetradecanoyl, n-C14:0) + ATP -> ADP + H+ + 1,2-ditetradecanoyl-sn-glycerol 3-phosphate  (cytosol)
   Genes: k141_68_111 or k141_68_34

28. CDP-diacylglycerol synthetase (n-C14:0), EC 2.7.7.41
   CTP + H+ + 1,2-ditetradecanoyl-sn-glycerol 3-phosphate -> CDP-1,2-ditetradecanoylglycerol + Diphosphate  (cytosol)
   Genes: k141_36_76 or k141_68_12

29. Phosphatidylglycerol synthase (n-C14:0)
   CDP-1,2-ditetradecanoylglycerol + Glycerol 3-phosphate -> CMP + H+ + Phosphatidylglycerophosphate (ditetradecanoyl, n-C14:0)  (cytosol)

30. Diacylglycerol kinase (n-C14:1)
   1,2-Diacyl-sn-glycerol (ditetradec-7-enoyl, n-C14:1) + ATP -> ADP + H+ + 1,2-ditetradec-7-enoyl-sn-glycerol 3-phosphate  (cytosol)
   Genes: k141_68_111 or k141_68_34

31. CDP-diacylglycerol synthetase (n-C14:1), EC 2.7.7.41
   CTP + H+ + 1,2-ditetradec-7-enoyl-sn-glycerol 3-phosphate -> CDP-1,2-ditetradec-7-enoylglycerol + Diphosphate  (cytosol)
   Genes: k141_68_12

32. Phosphatidylglycerol synthase (n-C14:1)
   CDP-1,2-ditetradec-7-enoylglycerol + Glycerol 3-phosphate -> CMP + H+ + Phosphatidylglycerophosphate (ditetradec-7-enoyl, n-C14:1)  (cytosol)

33. Diacylglycerol kinase (n-C16:0), EC 2.7.1.107
   1,2-Diacyl-sn-glycerol (dihexadecanoyl, n-C16:0) + ATP -> ADP + H+ + 1,2-dihexadecanoyl-sn-glycerol 3-phosphate  (cytosol)
   Genes: k141_68_111 or k141_68_34

34. CDP-diacylglycerol synthetase (n-C16:0), EC 2.7.7.41
   CTP + H+ + 1,2-dihexadecanoyl-sn-glycerol 3-phosphate -> CDP-1,2-dihexadecanoylglycerol + Diphosphate  (cytosol)
   Genes: k141_36_76 or k141_68_12

35. Phosphatidylglycerol synthase (n-C16:0), EC 2.7.8.5
   CDP-1,2-dihexadecanoylglycerol + Glycerol 3-phosphate -> CMP + H+ + Phosphatidylglycerophosphate (dihexadecanoyl, n-C16:0)  (cytosol)

36. Diacylglycerol kinase (n-C16:1)
   1,2-Diacyl-sn-glycerol (dihexadec-9-enoyl, n-C16:1) + ATP -> ADP + H+ + 1,2-dihexadec-9-enoyl-sn-glycerol 3-phosphate  (cytosol)
   Genes: k141_68_111 or k141_68_34

37. CDP-diacylglycerol synthetase (n-C16:1), EC 2.7.7.41
   CTP + H+ + 1,2-dihexadec-9-enoyl-sn-glycerol 3-phosphate -> CDP-1,2-dihexadec-9-enoylglycerol + Diphosphate  (cytosol)
   Genes: k141_36_76 or k141_68_12

38. Phosphatidylglycerol synthase (n-C16:1), EC 2.7.8.5
   CDP-1,2-dihexadec-9-enoylglycerol + Glycerol 3-phosphate -> CMP + H+ + Phosphatidylglycerophosphate (dihexadec-9-enoyl, n-C16:1)  (cytosol)

39. Phosphatidylserine syntase (n-C16:1), EC 2.7.8.8
   CDP-1,2-dihexadec-9-enoylglycerol + L-Serine -> CMP + H+ + Phosphatidylserine (dihexadec-9-enoyl, n-C16:1)  (cytosol)
   Genes: k141_40_14

40. Phosphatidylserine decarboxylase (n-C16:1), EC 4.1.1.65
   H+ + Phosphatidylserine (dihexadec-9-enoyl, n-C16:1) -> CO2 + Phosphatidylethanolamine (dihexadec-9enoyl, n-C16:1)  (cytosol)
   Genes: k141_40_13

41. Diacylglycerol kinase (n-C18:0)
   1,2-Diacyl-sn-glycerol (dioctadecanoyl, n-C18:0) + ATP -> ADP + H+ + 1,2-dioctadecanoyl-sn-glycerol 3-phosphate  (cytosol)
   Genes: k141_68_111 or k141_68_34

42. CDP-diacylglycerol synthetase (n-C18:0), EC 2.7.7.41
   CTP + H+ + 1,2-dioctadecanoyl-sn-glycerol 3-phosphate -> CDP-1,2-dioctadecanoylglycerol + Diphosphate  (cytosol)
   Genes: k141_36_76 or k141_68_12

43. Phosphatidylglycerol synthase (n-C18:0), EC 2.7.8.5
   CDP-1,2-dioctadecanoylglycerol + Glycerol 3-phosphate -> CMP + H+ + Phosphatidylglycerophosphate (dioctadecanoyl, n-C18:0)  (cytosol)

44. Diacylglycerol kinase (n-C18:1)
   1,2-Diacyl-sn-glycerol (dioctadec-11-enoyl, n-C18:1) + ATP -> ADP + H+ + 1,2-dioctadec-11-enoyl-sn-glycerol 3-phosphate  (cytosol)
   Genes: k141_68_111 or k141_68_34

45. CDP-diacylglycerol synthetase (n-C18:1), EC 2.7.7.41
   CTP + H+ + 1,2-dioctadec-11-enoyl-sn-glycerol 3-phosphate -> CDP-1,2-dioctadec-11-enoylglycerol + Diphosphate  (cytosol)
   Genes: k141_36_76 or k141_68_12

46. Phosphatidylglycerol synthase (n-C18:1), EC 2.7.8.5
   CDP-1,2-dioctadec-11-enoylglycerol + Glycerol 3-phosphate -> CMP + H+ + Phosphatidylglycerophosphate (dioctadec-11-enoyl, n-C18:1)  (cytosol)

47. Lysophospholipase L2 (2-acylglycerophosphotidate, n-C14:1), EC 3.1.1.5
   2-tetradec-7-enoyl-sn-glycerol 3-phosphate + H2O -> Glycerol 3-phosphate + 2 H+ + Tetradecenoate (n-C14:1)  (cytosol)

48. Glycerol-3-phosphate acyltransferase (C12:0), EC 2.3.1.15
   Dodecanoyl-ACP (n-C12:0ACP) + Glycerol 3-phosphate -> 1-dodecanoyl-sn-glycerol 3-phosphate + Acyl carrier protein  (cytosol)
   Genes: k141_25_87

49. 1-tetradecanoyl-sn-glycerol 3-phosphate O-acyltransferase (n-C12:0), EC 2.3.1.51
   1-dodecanoyl-sn-glycerol 3-phosphate + Dodecanoyl-ACP (n-C12:0ACP) -> Acyl carrier protein + 1,2-didodecanoyl-sn-glycerol 3-phosphate  (cytosol)
   Genes: k141_77_115

50. Glycerol-3-phosphate acyltransferase (C14:1), EC 2.3.1.15
   Glycerol 3-phosphate + Cis-tetradec-7-enoyl-[acyl-carrier protein] (n-C14:1) -> 1-tetradec-7-enoyl-sn-glycerol 3-phosphate + Acyl carrier protein  (cytosol)
   Genes: k141_25_87

51. 1-tetradec-7-enoyl-sn-glycerol 3-phosphate O-acyltransferase (n-C14:1), EC 2.3.1.51
   1-tetradec-7-enoyl-sn-glycerol 3-phosphate + Cis-tetradec-7-enoyl-[acyl-carrier protein] (n-C14:1) -> Acyl carrier protein + 1,2-ditetradec-7-enoyl-sn-glycerol 3-phosphate  (cytosol)
   Genes: k141_77_115

52. Glycerol-3-phosphate acyltransferase (C16:1), EC 2.3.1.15
   Glycerol 3-phosphate + Cis-hexadec-9-enoyl-[acyl-carrier protein] (n-C16:1) -> 1-hexadec-9-enoyl-sn-glycerol 3-phosphate + Acyl carrier protein  (cytosol)
   Genes: k141_25_87

53. 1-hexadec-7-enoyl-sn-glycerol 3-phosphate O-acyltransferase (n-C16:1), EC 2.3.1.51
   1-hexadec-9-enoyl-sn-glycerol 3-phosphate + Cis-hexadec-9-enoyl-[acyl-carrier protein] (n-C16:1) -> Acyl carrier protein + 1,2-dihexadec-9-enoyl-sn-glycerol 3-phosphate  (cytosol)
   Genes: k141_77_115

54. Glycerol 3 phosphate dehydrogenase  NAD, EC 1.1.1.8, 1.1.1.94
   Dihydroxyacetone phosphate + H+ + NADH <-> Glycerol 3-phosphate + NAD+  (cytosol)
   Genes: k141_14_12

55. Glycerol 3 phosphate dehydrogenase  menaquinone 7
   Glycerol 3-phosphate + Menaquinone 7 -> Dihydroxyacetone phosphate + Menaquinol 7  (cytosol)
   Genes: k141_27_22

56. Lysophospholipase L2 (2-acylglycerophosphoethanolamine, n-C16:1)
   2-Acyl-sn-glycero-3-phosphoethanolamine (n-C16:1) + H2O -> Sn-Glycero-3-phosphoethanolamine + H+ + Hexadecenoate (n-C16:1)  (cytosol)

57. Glycerophosphodiester phosphodiesterase (Glycerophosphoethanolamine), EC 3.1.4.2, 3.1.4.46
   Sn-Glycero-3-phosphoethanolamine + H2O -> Ethanolamine + Glycerol 3-phosphate + H+  (cytosol)

58. Phosphatidylglycerol phosphate phosphatase (periplasm, n-C14:0), EC 3.1.3.27
   H2O + Phosphatidylglycerophosphate (didodecanoyl, n-C12:0) -> Phosphatidylglycerol (didodecanoyl, n-C12:0) + Phosphate  (periplasm)

59. Cardiolipin synthase (periplasmic, n-C12:0)
   2 Phosphatidylglycerol (didodecanoyl, n-C12:0) <-> Cardiolipin (tetradodecanoyl, n-C12:0) + Glycerol  (periplasm)
   Genes: k141_40_71

60. Cardiolipin hydrolase (periplasm, n-C12:0)
   Cardiolipin (tetradodecanoyl, n-C12:0) + H2O -> H+ + 1,2-didodecanoyl-sn-glycerol 3-phosphate + Phosphatidylglycerol (didodecanoyl, n-C12:0)  (periplasm)

61. Phosphatidate phosphatase (periplasmic, n-C12:0)
   H2O + 1,2-didodecanoyl-sn-glycerol 3-phosphate -> 1,2-Diacyl-sn-glycerol (didodecanoyl, n-C12:0) + Phosphate  (periplasm)

62. Phospholipase A1 (phosphatidylglycerol, n-C12:0) (periplasm)
   H2O + Phosphatidylglycerol (didodecanoyl, n-C12:0) -> 2-Acyl-sn-glycero-3-phosphoglycerol (n-C12:0) + Dodecanoate (n-C12:0) + H+  (periplasm)

63. Cardiolipin synthase (periplasmic, n-C14:0)
   2 Phosphatidylglycerol (ditetradecanoyl, n-C14:0) <-> Cardiolipin (tetratetradecanoyl, n-C14:0) + Glycerol  (periplasm)
   Genes: k141_40_71

64. Cardiolipin hydrolase (periplasm, n-C14:0)
   Cardiolipin (tetratetradecanoyl, n-C14:0) + H2O -> H+ + 1,2-ditetradecanoyl-sn-glycerol 3-phosphate + Phosphatidylglycerol (ditetradecanoyl, n-C14:0)  (periplasm)

65. Phosphatidate phosphatase (periplasmic, n-C14:0)
   H2O + 1,2-ditetradecanoyl-sn-glycerol 3-phosphate -> 1,2-Diacyl-sn-glycerol (ditetradecanoyl, n-C14:0) + Phosphate  (periplasm)

66. Phospholipase A1 (phosphatidylglycerol, n-C14:0) (periplasm)
   H2O + Phosphatidylglycerol (ditetradecanoyl, n-C14:0) -> 2-Acyl-sn-glycero-3-phosphoglycerol (n-C14:0) + H+ + Tetradecanoate (n-C14:0)  (periplasm)

67. Cardiolipin synthase (periplasmic, n-C14:1)
   2 Phosphatidylglycerol (ditetradec-7-enoyl, n-C14:1) <-> Cardiolipin (tetratetradec-7-enoyl, n-C14:1) + Glycerol  (periplasm)
   Genes: k141_40_71

68. Cardiolipin hydrolase (periplasm, n-C14:1)
   Cardiolipin (tetratetradec-7-enoyl, n-C14:1) + H2O -> H+ + 1,2-ditetradec-7-enoyl-sn-glycerol 3-phosphate + Phosphatidylglycerol (ditetradec-7-enoyl, n-C14:1)  (periplasm)

69. Phosphatidate phosphatase (periplasmic, n-C14:1)
   H2O + 1,2-ditetradec-7-enoyl-sn-glycerol 3-phosphate -> 1,2-Diacyl-sn-glycerol (ditetradec-7-enoyl, n-C14:1) + Phosphate  (periplasm)

70. Phospholipase A1 (phosphatidate, n-C14:1) (periplasm), EC 3.1.1.32
   H2O + 1,2-ditetradec-7-enoyl-sn-glycerol 3-phosphate -> 2-tetradec-7-enoyl-sn-glycerol 3-phosphate + Tetradecenoate (n-C14:1)  (periplasm)

71. Phospholipase A1 (phosphatidylglycerol, n-C14:1) (periplasm)
   H2O + Phosphatidylglycerol (ditetradec-7-enoyl, n-C14:1) -> 2-Acyl-sn-glycero-3-phosphoglycerol (n-C14:1) + H+ + Tetradecenoate (n-C14:1)  (periplasm)

72. Cardiolipin synthase (periplasmic, n-C16:0)
   2 Phosphatidylglycerol (dihexadecanoyl, n-C16:0) <-> Cardiolipin (tetrahexadecanoyl, n-C16:0) + Glycerol  (periplasm)
   Genes: k141_40_71

73. Cardiolipin hydrolase (periplasm, n-C16:0)
   Cardiolipin (tetrahexadecanoyl, n-C16:0) + H2O -> H+ + 1,2-dihexadecanoyl-sn-glycerol 3-phosphate + Phosphatidylglycerol (dihexadecanoyl, n-C16:0)  (periplasm)

74. Phosphatidate phosphatase (periplasmic, n-C16:0), EC 3.1.3.4
   H2O + 1,2-dihexadecanoyl-sn-glycerol 3-phosphate -> 1,2-Diacyl-sn-glycerol (dihexadecanoyl, n-C16:0) + Phosphate  (periplasm)

75. Phospholipase A1 (phosphatidylglycerol, n-C16:0) (periplasm)
   H2O + Phosphatidylglycerol (dihexadecanoyl, n-C16:0) -> 2-Acyl-sn-glycero-3-phosphoglycerol (n-C16:0) + H+ + Hexadecanoate (n-C16:0)  (periplasm)

76. Cardiolipin synthase (periplasmic, n-C16:1)
   2 Phosphatidylglycerol (dihexadec-9-enoyl, n-C16:1) <-> Cardiolipin (tetrahexadec-9-enoyl, n-C16:1) + Glycerol  (periplasm)
   Genes: k141_40_71

77. Cardiolipin hydrolase (periplasm, n-C16:1)
   Cardiolipin (tetrahexadec-9-enoyl, n-C16:1) + H2O -> H+ + 1,2-dihexadec-9-enoyl-sn-glycerol 3-phosphate + Phosphatidylglycerol (dihexadec-9-enoyl, n-C16:1)  (periplasm)

78. Phosphatidate phosphatase (periplasmic, n-C16:1)
   H2O + 1,2-dihexadec-9-enoyl-sn-glycerol 3-phosphate -> 1,2-Diacyl-sn-glycerol (dihexadec-9-enoyl, n-C16:1) + Phosphate  (periplasm)

79. Phospholipase A1 (phosphatidylglycerol, n-C16:1) (periplasm)
   H2O + Phosphatidylglycerol (dihexadec-9-enoyl, n-C16:1) -> 2-Acyl-sn-glycero-3-phosphoglycerol (n-C16:1) + H+ + Hexadecenoate (n-C16:1)  (periplasm)

80. Cardiolipin synthase (periplasmic, n-C18:0)
   2 Phosphatidylglycerol (dioctadecanoyl, n-C18:0) <-> Cardiolipin (tetraoctadecanoyl, n-C18:0) + Glycerol  (periplasm)
   Genes: k141_40_71

81. Cardiolipin hydrolase (periplasm, n-C18:0)
   Cardiolipin (tetraoctadecanoyl, n-C18:0) + H2O -> H+ + 1,2-dioctadecanoyl-sn-glycerol 3-phosphate + Phosphatidylglycerol (dioctadecanoyl, n-C18:0)  (periplasm)

82. Phosphatidate phosphatase (periplasmic, n-C18:0)
   H2O + 1,2-dioctadecanoyl-sn-glycerol 3-phosphate -> 1,2-Diacyl-sn-glycerol (dioctadecanoyl, n-C18:0) + Phosphate  (periplasm)

83. Phospholipase A1 (phosphatidylglycerol, n-C18:0) (periplasm)
   H2O + Phosphatidylglycerol (dioctadecanoyl, n-C18:0) -> 2-Acyl-sn-glycero-3-phosphoglycerol (n-C18:0) + H+ + Octadecanoate (n-C18:0)  (periplasm)

84. Cardiolipin synthase (periplasmic, n-C18:1)
   2 Phosphatidylglycerol (dioctadec-11-enoyl, n-C18:1) <-> Cardiolipin (tetraoctadec-11-enoyl, n-C18:1) + Glycerol  (periplasm)
   Genes: k141_40_71

85. Cardiolipin hydrolase (periplasm, n-C18:1)
   Cardiolipin (tetraoctadec-11-enoyl, n-C18:1) + H2O -> H+ + 1,2-dioctadec-11-enoyl-sn-glycerol 3-phosphate + Phosphatidylglycerol (dioctadec-11-enoyl, n-C18:1)  (periplasm)

86. Phosphatidate phosphatase (periplasmic, n-C18:1)
   H2O + 1,2-dioctadec-11-enoyl-sn-glycerol 3-phosphate -> 1,2-Diacyl-sn-glycerol (dioctadec-11-enoyl, n-C18:1) + Phosphate  (periplasm)

87. Phospholipase A1 (phosphatidylglycerol, n-C18:1) (periplasm)
   H2O + Phosphatidylglycerol (dioctadec-11-enoyl, n-C18:1) -> 2-Acyl-sn-glycero-3-phosphoglycerol (n-C18:1) + H+ + Octadecenoate (n-C18:1)  (periplasm)

88. Phosphatidylglycerol phosphate phosphatase (periplasm, n-C14:0)
   H2O + Phosphatidylglycerophosphate (ditetradecanoyl, n-C14:0) -> Phosphatidylglycerol (ditetradecanoyl, n-C14:0) + Phosphate  (periplasm)

89. Phosphatidylglycerol phosphate phosphatase (periplasm, n-C14:1)
   H2O + Phosphatidylglycerophosphate (ditetradec-7-enoyl, n-C14:1) -> Phosphatidylglycerol (ditetradec-7-enoyl, n-C14:1) + Phosphate  (periplasm)

90. Phosphatidylglycerol phosphate phosphatase (periplasm, n-C16:0), EC 3.1.3.27
   H2O + Phosphatidylglycerophosphate (dihexadecanoyl, n-C16:0) -> Phosphatidylglycerol (dihexadecanoyl, n-C16:0) + Phosphate  (periplasm)

91. Phosphatidylglycerol phosphate phosphatase (periplasm, n-C16:1), EC 3.1.3.27
   H2O + Phosphatidylglycerophosphate (dihexadec-9-enoyl, n-C16:1) -> Phosphatidylglycerol (dihexadec-9-enoyl, n-C16:1) + Phosphate  (periplasm)

92. Phosphatidylglycerol phosphate phosphatase (periplasm, n-C18:0), EC 3.1.3.27
   H2O + Phosphatidylglycerophosphate (dioctadecanoyl, n-C18:0) -> Phosphatidylglycerol (dioctadecanoyl, n-C18:0) + Phosphate  (periplasm)

93. Phosphatidylglycerol phosphate phosphatase (periplasm, n-C18:1), EC 3.1.3.27
   H2O + Phosphatidylglycerophosphate (dioctadec-11-enoyl, n-C18:1) -> Phosphatidylglycerol (dioctadec-11-enoyl, n-C18:1) + Phosphate  (periplasm)

94. Phospholipase A1 (phosphatidylethanolamine, n-C12:0) (periplasm)
   H2O + Phosphatidylethanolamine (didodecanoyl, n-C12:0) -> 2-Acyl-sn-glycero-3-phosphoethanolamine (n-C12:0) + Dodecanoate (n-C12:0) + H+  (periplasm)

95. Phospholipase A1 (phosphatidylethanolamine, n-C14:0) (periplasm)
   H2O + Phosphatidylethanolamine (ditetradecanoyl, n-C14:0) -> 2-Acyl-sn-glycero-3-phosphoethanolamine (n-C14:0) + H+ + Tetradecanoate (n-C14:0)  (periplasm)

96. Phospholipase A1 (phosphatidylethanolamine, n-C14:1) (periplasm)
   H2O + Phosphatidylethanolamine (ditetradec-7-enoyl, n-C14:1) -> 2-Acyl-sn-glycero-3-phosphoethanolamine (n-C14:1) + H+ + Tetradecenoate (n-C14:1)  (periplasm)

97. Phospholipase A1 (phosphatidylethanolamine, n-C16:1) (periplasm)
   H2O + Phosphatidylethanolamine (dihexadec-9enoyl, n-C16:1) -> 2-Acyl-sn-glycero-3-phosphoethanolamine (n-C16:1) + H+ + Hexadecenoate (n-C16:1)  (periplasm)

98. Phospholipase A1 (phosphatidylethanolamine, n-C18:1) (periplasm)
   H2O + Phosphatidylethanolamine (dioctadec-11-enoyl, n-C18:1) -> 2-Acyl-sn-glycero-3-phosphoethanolamine (n-C18:1) + H+ + Octadecenoate (n-C18:1)  (periplasm)

99. Phospholipase A2 (phosphatidylethanolamine, n-C12:0) (periplasm)
   H2O + Phosphatidylethanolamine (didodecanoyl, n-C12:0) -> 1-Acyl-sn-glycero-3-phosphoethanolamine (n-C12:0) + Dodecanoate (n-C12:0) + H+  (periplasm)

100. Lysophospholipase L1 (2-acylglycerophosphoethanolamine, n-C12:0) (periplasm)
   1-Acyl-sn-glycero-3-phosphoethanolamine (n-C12:0) + H2O -> Dodecanoate (n-C12:0) + Sn-Glycero-3-phosphoethanolamine + H+  (periplasm)